SRR9275549.asm1 (Gibbons-Lab/2021_microbiome_course_data): Secondary transporters
Organism: an organism or community that the file does not name
5 reactions and 6 genes.
The model file names no subsystems; reactions are grouped by the subsystem or pathway that their identifiers have in BiGG, VMH, KEGG or MetaCyc, so a group may be only a fragment of its pathway.

reaction | equation | compartment | EC | gene rule | PMID
CAt6 | Calcium [cytosol] + Sodium [extracellular space] ⇌ Calcium [extracellular space] + Sodium [cytosol] | several | - | k141_58_50 | -
GALt2_3 | Beta D-Galactose [extracellular space] + H+ [extracellular space] → Beta D-Galactose [cytosol] + H+ [cytosol] | several | - | - | -
NAt6 | H+ [extracellular space] + Sodium [extracellular space] → H+ [cytosol] + Sodium [cytosol] | several | - | k141_79_15 or k141_87_17 or k141_87_59 | -
SBTt2: D sorbitol transport in via proton symport | H+ [extracellular space] + D-Sorbitol [extracellular space] → H+ [cytosol] + D-Sorbitol [cytosol] | several | - | k141_25_86 | -
r2136: Major Facilitator(MFS) TCDB:2.A.1.14.6 | Sodium [extracellular space] + Phosphate [extracellular space] → Sodium [cytosol] + Phosphate [cytosol] | several | - | k141_74_7 | -

Genes: k141_58_50, k141_79_15, k141_87_17, k141_87_59, k141_25_86, k141_74_7